Cardiolipin Biosynthesis CL(13:0/a-15:0/22:0/24:0) (SMP0270945)

Organism: Mus musculus
Category: Metabolite Pathway / Metabolic

Description
Cardiolipin (CL) is an important component of the inner mitochondrial membrane where it constitutes about 20% of the total lipid composition. It is essential for the optimal function of numerous enzymes that are involved in mitochondrial energy metabolism (Wikipedia). Cardiolipin biosynthesis occurs mainly in the mitochondria, but there also exists an alternative synthesis route for CDP-diacylglycerol that takes place in the endoplasmic reticulum. This second route may supplement this pathway. All membrane-localized enzymes are coloured dark green in the image. First, dihydroxyacetone phosphate (or glycerone phosphate) from glycolysis is used by the cytosolic enzyme glycerol-3-phosphate dehydrogenase [NAD(+)] to synthesize sn-glycerol 3-phosphate. Second, the mitochondrial outer membrane enzyme glycerol-3-phosphate acyltransferase esterifies an acyl-group to the sn-1 position of sn-glycerol 3-phosphate to form 1-acyl-sn-glycerol 3-phosphate (lysophosphatidic acid or LPA). Third, the enzyme 1-acyl-sn-glycerol-3-phosphate acyltransferase converts LPA into phosphatidic acid (PA or 1,2-diacyl-sn-glycerol 3-phosphate) by esterifying an acyl-group to the sn-2 position of the glycerol backbone. PA is then transferred to the inner mitochondrial membrane to continue cardiolipin synthesis. Fourth, magnesium-dependent phosphatidate cytidylyltransferase catalyzes the conversion of PA into CDP-diacylglycerol. Fifth, CDP-diacylglycerol--glycerol-3-phosphate 3-phosphatidyltransferase synthesizes phosphatidylglycerophosphate (PGP). Sixth, phosphatidylglycerophosphatase and protein-tyrosine phosphatase dephosphorylates PGP to form phosphatidylglycerol (PG). Last, cardiolipin synthase catalyzes the synthesis of cardiolipin by transferring a phosphatidyl group from a second CDP-diacylglycerol to PG. It requires a divalent metal cation cofactor.

References
PMID 3027100, PMID 3755721, PMID 3015943, PMID 1721057, PMID 16682971, PMID 16141072